GPB:bin_000082 (msysbio/microbetag): Fatty acid activation
Organism: an organism or community that the file does not name
3 reactions and 1 gene.
The model file names no subsystems; reactions are grouped by the subsystem or pathway that their identifiers have in BiGG, VMH, KEGG or MetaCyc, so a group may be only a fragment of its pathway.

1. Fatty acid  CoA ligase  hexadecanoate, EC 6.2.1.3
   ATP + Coenzyme A + Hexadecanoate (n-C16:0) -> AMP + Palmitoyl-CoA (n-C16:0CoA) + Diphosphate  (cytosol)
   Genes: GPB_bin_000082_GPB_bin_000082_contig_000001_398
   Rhea 30751, 30752; KEGG R01280; MetaNetX MNXR99153

2. Fatty acid  CoA ligase  hexadecenoate
   ATP + Coenzyme A + Hexadecenoate (n-C16:1) -> AMP + Hexadecenoyl-CoA (n-C16:1CoA) + Diphosphate  (cytosol)
   Genes: GPB_bin_000082_GPB_bin_000082_contig_000001_398
   MetaNetX MNXR99156

3. Fatty acid  CoA ligase  octadecenoate
   ATP + Coenzyme A + Octadecenoate (n-C18:1) -> AMP + Octadecenoyl-CoA (n-C18:1CoA) + Diphosphate  (cytosol)
   Genes: GPB_bin_000082_GPB_bin_000082_contig_000001_398
   MetaNetX MNXR99168